De Novo Triacylglycerol Biosynthesis TG(18:1(9Z)/20:3(5Z,8Z,11Z)/20:2(11Z,14Z)) (SMP0033177, PW034079)

Organism: Homo sapiens
Category: Metabolite Pathway / Metabolic

Description:
A triglyceride (TG, triacylglycerol, TAG, or triacylglyceride) is an ester derived from glycerol and three fatty acids. Triglycerides are the main constituents of body fat in humans and other animals, as well as vegetable fat. They are also present in the blood to enable the bidirectional transference of adipose fat and blood glucose from the liver, and are a major component of human skin oils. (Wikipedia) De novo biosynthesis of triglycerides is also known as the phosphatidic acid pathway, and it is mainly associated with the liver and adipose tissue. All membrane-localized enzymes are coloured dark green in the image. First, dihydroxyacetone phosphate (or glycerone phosphate) from glycolysis is used by the cytosolic enzyme glycerol-3-phosphate dehydrogenase [NAD(+)] to synthesize sn-glycerol 3-phosphate. Second, the mitochondrial outer membrane enzyme glycerol-3-phosphate acyltransferase esterifies an acyl-group to the sn-1 position of sn-glycerol 3-phosphate to form 1-acyl-sn-glycerol 3-phosphate (lysophosphatidic acid or LPA). The next three steps are localized to the endoplasmic reticulum membrane. The enzyme 1-acyl-sn-glycerol-3-phosphate acyltransferase converts LPA into phosphatidic acid (1,2-diacyl-sn-glycerol 3-phosphate) by esterifying an acyl-group to the sn-2 position of the glycerol backbone. Next, magnesium-dependent phosphatidate phosphatase catalyzes the conversion of phosphatidic acid into diacylglycerol. Last, the enzyme diacylglycerol O-acyltransferase synthesizes triacylglycerol from diacylglycerol and a fatty acyl-CoA.

Proteins:
Glycerol-3-phosphate acyltransferase 1, mitochondrial (GPAM, Q9HCL2); Glycerol-3-phosphate dehydrogenase [NAD(+)], cytoplasmic (GPD1, P21695); 1-acyl-sn-glycerol-3-phosphate acyltransferase alpha (AGPAT1, Q99943); Diacylglycerol O-acyltransferase 1 (DGAT1, O75907); Phosphatidate phosphatase LPIN1 (LPIN1, Q14693)

Metabolites:
Coenzyme A; DG(18:1(9Z)/20:3(5Z,8Z,11Z)/0:0); Dihydroxyacetone phosphate; Eicosadienoyl-CoA; Glycerol 3-phosphate; Hydrogen Ion; LPA(18:1(9Z)/0:0); Meadoyl-CoA; NAD; NADH; Oleoyl-CoA; PA(18:1(9Z)/20:3(5Z,8Z,11Z)); Phosphate; TG(18:1(9Z)/20:3(5Z,8Z,11Z)/20:2(11Z,14Z)); Water

Reactions:
1. NADH + Dihydroxyacetone phosphate + Hydrogen Ion => NAD + Glycerol 3-phosphate; enzyme: Glycerol-3-phosphate dehydrogenase [NAD(+)], cytoplasmic (GPD1)
2. Oleoyl-CoA + Glycerol 3-phosphate => Coenzyme A + LPA(18:1(9Z)/0:0); enzyme: Glycerol-3-phosphate acyltransferase 1, mitochondrial (GPAM)
3. LPA(18:1(9Z)/0:0) + Meadoyl-CoA => Coenzyme A + PA(18:1(9Z)/20:3(5Z,8Z,11Z)); enzyme: 1-acyl-sn-glycerol-3-phosphate acyltransferase alpha (AGPAT1)
4. PA(18:1(9Z)/20:3(5Z,8Z,11Z)) + Water => DG(18:1(9Z)/20:3(5Z,8Z,11Z)/0:0) + Phosphate; enzyme: Phosphatidate phosphatase LPIN1 (LPIN1)
5. DG(18:1(9Z)/20:3(5Z,8Z,11Z)/0:0) + Eicosadienoyl-CoA => Coenzyme A + TG(18:1(9Z)/20:3(5Z,8Z,11Z)/20:2(11Z,14Z)); enzyme: Diacylglycerol O-acyltransferase 1 (DGAT1)

Linked pathways:
Glycolysis via Dihydroxyacetone phosphate

References:
PMID 18238778, PMID 21873652, PMID 16214399, PMID 8944226, PMID 24549054, PMID 7772607, PMID 14702039, PMID 17974005